Gut microbiome atlas model msp_0183: Phenylalanine, tyrosine and tryptophan biosynthesis
Organism: [Acetobacter] sp. 46 36 & CAG:267 / Alphaproteobacteria bacterium UBA7083 (metagenomic species pangenome msp_0183)
13 reactions.
The model file names no subsystems; reactions are grouped by the subsystem or pathway that their identifiers have in BiGG, VMH, KEGG or MetaCyc, so a group may be only a fragment of its pathway.

1. L-Arogenate hydro-lyase (decarboxylating), EC 4.2.1.51, 4.2.1.91
   H+ + Pretyrosine => H2O + CO2 + L-Phenylalanine  (cytosol)

2. L-arogenate:NAD+ oxidoreductase, EC 1.3.1.43, 1.3.1.79
   NAD + Pretyrosine => NADH + CO2 + L-Tyrosine  (cytosol)

3. Phosphoenolpyruvate:D-erythrose-4-phosphate, EC 2.5.1.54, 4.1.2.15
   H2O + Phosphoenolpyruvate + D-Erythrose4-phosphate => Phosphate + H+ + DAHP  (cytosol)

4. 2-Dehydro-3-deoxy-D-arabino-heptonate 7-phosphate phosphate-lyase, EC 4.2.3.4, 4.6.1.3
   DAHP => Phosphate + H+ + 5-Dehydroquinate  (cytosol)

5. 3-Dehydroquinate hydro-lyase, EC 4.2.1.10
   5-Dehydroquinate => H2O + 3-Dehydroshikimate  (cytosol)

6. Shikimate:NADP+ 5-oxidoreductase, EC 1.1.1.25, 1.1.1.282
   NADP + Shikimate <=> NADPH + H+ + 3-Dehydroshikimate  (cytosol)

7. ATP:shikimate 3-phosphotransferase, EC 2.7.1.71
   ATP + Shikimate => ADP + 3-phosphoshikimate  (cytosol)

8. Phosphoenolpyruvate:3-phosphoshikimate, EC 2.5.1.19
   Phosphoenolpyruvate + 3-phosphoshikimate <=> Phosphate + H+ + 5-O--1-Carboxyvinyl-3-phosphoshikimate  (cytosol)

9. 5-O-(1-Carboxyvinyl)-3-phosphoshikimate phosphate-lyase, EC 4.2.3.5
   5-O--1-Carboxyvinyl-3-phosphoshikimate => Phosphate + H+ + Chorismate  (cytosol)

10. Chorismate pyruvatemutase, EC 5.4.99.5
   Chorismate => Prephenate  (cytosol)

11. Prephenate hydro-lyase (decarboxylating), EC 4.2.1.51, 4.2.1.91
   H+ + Prephenate => H2O + CO2 + Phenylpyruvate  (cytosol)

12. Prephenate:NAD+ oxidoreductase(decarboxylating), EC 1.3.1.12, 1.3.1.43, 1.3.1.52
   NAD + Prephenate => NADH + CO2 + p-hydroxyphenylpyruvate  (cytosol)

13. Prephenate:NADP+ oxidoreductase(decarboxylating), EC 1.3.1.13, 1.3.1.43
   NADP + Prephenate => NADPH + CO2 + p-hydroxyphenylpyruvate  (cytosol)